490.6 (emmamglass/Bacterial_Pathogens_GENRE_Database): Purine metabolism
Organism: Neisseria sicca
74 reactions and 99 genes.
The model file names no subsystems; reactions are grouped by the subsystem or pathway that their identifiers have in BiGG, VMH, KEGG or MetaCyc, so a group may be only a fragment of its pathway.
The model names genes by KEGG entries, such as xbv:XBW1_3121. These are probably homologs, not this organism's own genes.

- PRPP + H2O + L-Glutamine → 5-Phosphoribosylamine + PPi + L-Glutamate + H+ in the cytosol. Glutamine Ribosylpyrophosphate 5-Phosphate Amidotransferase (EC 2.4.2.14), encoded by xbv:XBW1_3121 or nsi:A6J88_06640.
- ATP + Glycine + 5-Phosphoribosylamine → ADP + Phosphate + H+ + GAR in the cytosol. Phosphoribosylglycinamide Synthetase (EC 6.3.4.13), encoded by nsi:A6J88_03105.
- 10-Formyltetrahydrofolate + GAR ⇌ H+ + Tetrahydrofolate + N-Formyl-GAR in the cytosol. Phosphoribosylglycinamide Formyltransferase (EC 2.1.2.2), encoded by nsi:A6J88_11675.
- 10-Formyltetrahydrofolate + AICAR ⇌ FAICAR + Tetrahydrofolate in the cytosol. 10-Formyltetrahydrofolate:5'-phosphoribosyl-5-amino-4- (EC 2.1.2.3), encoded by nsi:A6J88_05530.
- FAICAR → H2O + IMP in the cytosol. IMP 1,2-hydrolase (decyclizing) (EC 2.1.2.3, 3.5.4.10), encoded by nsi:A6J88_05530.
- L-Aspartate + IMP + GTP → GDP + Adenylosuccinate + Phosphate + 2 H+ in the cytosol. ADENYLOSUCCINATE-SYNTHASE-RXN (EC 6.3.4.4), encoded by nsi:A6J88_09630.
- Adenylosuccinate ⇌ AMP + Fumarate in the cytosol. 6-N-(1,2-dicarboxyethyl)AMP AMP-lyase (EC 4.3.2.2), encoded by bhm:D558_2621 or nsi:A6J88_02930.
- SAICAR ⇌ Fumarate + AICAR in the cytosol. 6-N-(1,2-Dicarboxyethyl)Amp Amp-Lyase (EC 4.3.2.2), encoded by bhm:D558_2621 or nsi:A6J88_02930.
- H2O + NAD + IMP ⇌ NADH + H+ + XMP in the cytosol. IMP dehydrogenase (EC 1.1.1.205), encoded by nmn:NMCC_1084 or ftu:FTT_1317c.
- H2O + XMP → Phosphate + Xanthosine in the cytosol. Xanthosine 5'-Phosphate Phosphohydrolase (EC 3.1.3.5), encoded by nsi:A6J88_11770 or bana:BARAN1_0251 or nsi:A6J88_08215 or mdv:C5Q96_06450.
- Xanthosine + H2O ⇌ D-Ribose + XAN in the cytosol. RXN0-363 (EC 3.2.2.1, 3.2.2.8), encoded by nsi:A6J88_11710.
- PRPP + XAN → PPi + H+ + XMP in the cytosol. Xmp:Pyrophosphate Phosphoribosyltransferase (EC 2.4.2.22, 2.4.2.8), encoded by nsi:A6J88_00350 or smd:Smed_1386.
- ATP + NH3 + XMP → PPi + AMP + 3 H+ + GMP in the cytosol. Gmp Synthetase (EC 6.3.4.1, 6.3.5.2), encoded by lsz:JCM16776_0247 or nsi:A6J88_06875 or nsi:A6J88_05495.
- ATP + H+ + GMP ⇌ ADP + GDP in the cytosol. Guanylate Kinase (EC 2.7.4.8), encoded by nsi:A6J88_07195 or btg:BTB_502p06140 or pje:CRM71_01200.
- H2O + GMP ⇌ Phosphate + Guanosine in the cytosol. 5'-AMP nucleotidase (EC 3.1.3.5), encoded by nsi:A6J88_11770 or bana:BARAN1_0251 or nsi:A6J88_08215 or mdv:C5Q96_06450.
- Guanosine + H2O ⇌ Guanine + beta-D-Ribofuranose in the cytosol. Guanosine ribohydrolase (EC 3.2.2.1), encoded by nsi:A6J88_11710.
- PRPP + Guanine → PPi + H+ + GMP in the cytosol. Diphosphate 5-Phospho-Alpha-D-Ribosyltransferase (EC 2.4.2.22, 2.4.2.7, 2.4.2.8), encoded by syf:Synpcc7942_2454 or nsi:A6J88_00350 or nsi:A6J88_07200 or smd:Smed_1386.
- Inosine + H2O ⇌ HYXN + beta-D-Ribofuranose in the cytosol. Inosinase (EC 3.2.2.1, 3.2.2.2), encoded by nsi:A6J88_11710.
- PRPP + HYXN → PPi + H+ + IMP in the cytosol. Hypoxanthine Phosphoribosyltransferase (EC 2.4.2.8), encoded by nsi:A6J88_00350.
- H2O + IMP ⇌ Phosphate + Inosine in the cytosol. 5'-AMP nucleotidase (EC 3.1.3.5, 3.1.3.99), encoded by nsi:A6J88_11770 or bana:BARAN1_0251 or nsi:A6J88_08215 or mdv:C5Q96_06450.
- H2O + H+ + Adenine ⇌ NH3 + HYXN in the cytosol. Adenine aminohydrolase (EC 3.5.4.2), encoded by nsi:A6J88_08935 or acin:CBP34_04590.
- Adenosine + H2O ⇌ Adenine + beta-D-Ribofuranose in the cytosol. N-Ribosyladenine Ribohydrolase (EC 3.2.2.1, 3.2.2.7), encoded by nsi:A6J88_11710.
- PRPP + Adenine → PPi + AMP + H+ in the cytosol. ADENPRIBOSYLTRAN-RXN (EC 2.4.2.7, 2.4.2.8), encoded by syf:Synpcc7942_2454 or nsi:A6J88_00350 or nsi:A6J88_07200.
- H2O + AMP ⇌ alpha-D-Ribose 5-phosphate + Adenine in the cytosol. Amp Phosphoribohydrolase (EC 3.2.2.4), encoded by ege:EM595_2836.
- H2O + ATP + L-Glutamine + XMP → PPi + AMP + L-Glutamate + 3 H+ + GMP in the cytosol. GMP synthase (EC 6.3.5.2), encoded by lsz:JCM16776_0247 or nsi:A6J88_06875 or nsi:A6J88_05495.
- H2O + ATP + L-Glutamine + N-Formyl-GAR → ADP + Phosphate + L-Glutamate + H+ + 5'-Phosphoribosylformylglycinamidine in the cytosol. Phosphoribosylformylglycinamidine Synthase (EC 6.3.5.3), encoded by nsi:A6J88_12665.
- 5'-Phosphoribosylformylglycinamidine + ATP ⇌ AIR + ADP + Phosphate + H+ in the cytosol. Phosphoribosylformylglycinamidine Cyclo-Ligase (EC 6.3.3.1), encoded by nsi:A6J88_08275.
- ATP + H2CO3 + AIR → 5-phosphoribosyl-5-carboxyaminoimidazole + ADP + Phosphate + 2 H+ in the cytosol. 5-Amino-1-(5-Phospho-D-Ribosyl)Imidazole:Carbon-Dioxide Ligase (Adp-Forming) (EC 6.3.4.18), encoded by nsi:A6J88_09420.
- PPi → dATP in the cytosol. Deoxyadenosine 5'-Triphosphate:Dna Deoxynucleotidyltransferase (Dna-Directed) (EC 2.7.7.7), encoded by asol:BEN76_08105 or nsi:A6J88_01900 or nsi:A6J88_06215 or ttk:TST_0380 or nsi:A6J88_12705 or nsi:A6J88_12410 or cts:Ctha_0031 or nsi:A6J88_11665 or nsi:A6J88_05430 or mesp:C1M53_11155 or nsi:A6J88_05455 or cau:Caur_1621 or nsi:A6J88_06140 or nsi:A6J88_08260 or wvi:Weevi_0757.
- dADP + Phosphoenolpyruvate + H+ ⇌ Pyruvate + dATP in the cytosol. dATP:pyruvate 2-O-phosphotransferase (EC 2.7.1.40), encoded by nsi:A6J88_03870.
- GDP + Phosphoenolpyruvate + H+ ⇌ Pyruvate + GTP in the cytosol. GTP:pyruvate 2-O-phosphotransferase (EC 2.7.1.40), encoded by nsi:A6J88_03870.
- dGDP + Phosphoenolpyruvate + H+ ⇌ Pyruvate + dGTP in the cytosol. dATP:pyruvate O2-phosphotransferase (EC 2.7.1.40), encoded by nsi:A6J88_03870.
- H2O + dGTP → PPi + 2 H+ + dGMP in the cytosol. 2'-Deoxyguanosine 5'-triphosphate diphosphohydrolase (EC 3.6.1.-, 3.6.1.19), encoded by nsi:A6J88_12715 or gct:GC56T3_0826.
- Deoxyguanosine + ATP ⇌ dGMP + ADP + H+ in the cytosol. ATP:deoxyguanosine 5'-phosphotransferase (EC 2.7.1.113), encoded by nsi:A6J88_12010.
- ATP + H+ + dGMP ⇌ ADP + dGDP in the cytosol. Dgmp Phosphotransferase (EC 2.7.4.12, 2.7.4.8), encoded by nsi:A6J88_07195 or btg:BTB_502p06140 or pje:CRM71_01200.
- GDP + trdrd ⇌ H2O + dGDP + trdox in the cytosol. 2'-Deoxyguanosine 5'-diphosphate:oxidized-thioredoxin (EC 1.17.4.1), encoded by nsi:A6J88_11295 or nsi:A6J88_11305.
- ATP + dGDP ⇌ ADP + dGTP in the cytosol. Dgdp Phosphotransferase (EC 2.7.4.6), encoded by nsi:A6J88_07675.
- H2O + dGTP ⇌ Triphosphate + Deoxyguanosine + H+ in the cytosol. dGTP triphosphohydrolase (EC 3.1.5.1), encoded by nsi:A6J88_00745.
- ADP + trdrd ⇌ H2O + dADP + trdox in the cytosol. 2'-Deoxyadenosine 5'-diphosphate:oxidized-thioredoxin (EC 1.17.4.1), encoded by nsi:A6J88_11295 or nsi:A6J88_11305.
- ATP + dADP ⇌ ADP + dATP in the cytosol. Dadp Phosphotransferase (EC 2.7.4.6), encoded by nsi:A6J88_07675.
- ATP + H+ + dAMP ⇌ ADP + dADP in the cytosol. Atp:Damp Phosphotransferase (EC 2.7.4.11, 2.7.4.3), encoded by nsi:A6J88_07815.
- H2O + dGMP → Phosphate + Deoxyguanosine in the cytosol. 2'-Deoxyguanosine 5'-monophosphate phosphohydrolase (EC 3.1.3.5), encoded by nsi:A6J88_11770 or bana:BARAN1_0251 or nsi:A6J88_08215 or mdv:C5Q96_06450.
- PPi → dGTP in the cytosol. Deoxyguanosine 5'-Triphosphate:Dna Deoxynucleotidyltransferase (Dna-Directed) (EC 2.7.7.7), encoded by asol:BEN76_08105 or nsi:A6J88_01900 or nsi:A6J88_06215 or ttk:TST_0380 or nsi:A6J88_12705 or nsi:A6J88_12410 or cts:Ctha_0031 or nsi:A6J88_11665 or nsi:A6J88_05430 or mesp:C1M53_11155 or nsi:A6J88_05455 or cau:Caur_1621 or nsi:A6J88_06140 or nsi:A6J88_08260 or wvi:Weevi_0757.
- APS + ATP → Sulfate + AppppA + H+ in the cytosol. APS:ATP adenylyltransferase (EC 2.7.7.53), encoded by pfi:PFC_04760.
- H2O + AppppA ⇌ 2 ADP in the cytosol. Bis(5'-Nucleosyl)-Tetraphosphatase (Symmetrical) (EC 3.6.1.41), encoded by nsi:A6J88_12730.
- ATP + ADP → Phosphate + H+ + AppppA in the cytosol. ADP:ATP adenylyltransferase (EC 2.7.7.53), encoded by pfi:PFC_04760.
- PPi → ATP in the cytosol. AMP polynucleotidylexotransferase (EC 2.7.7.19, 2.7.7.48, 2.7.7.6), encoded by nsi:A6J88_04130 or nsi:A6J88_04120 or coo:CCU_27490 or nsi:A6J88_01940 or nsi:A6J88_07190.
- PPi → GTP in the cytosol. Gtp:Rna Guanylyltransferase (Dna-Directed) (EC 2.7.7.48, 2.7.7.6), encoded by nsi:A6J88_04130 or nsi:A6J88_04120 or coo:CCU_27490 or nsi:A6J88_01940 or nsi:A6J88_07190.
- H2O + ATP → ADP + Phosphate + H+ in the cytosol. 3.6.4.9-RXN (EC 3.6.1.15, 3.6.1.3, 3.6.1.5), encoded by nsi:A6J88_09270 or nsi:A6J88_10410 or ssg:Selsp_1416 or dra:DR_2453 or the:GQS_00740 or gps:C427_1952.
- ATP → cAMP + PPi + H+ in the cytosol. Adenylate Cyclase, Nucleus (EC 4.6.1.1), encoded by metu:GNH96_15220 or pser:ABRG53_0221 or zal:AZF00_13780 or len:LEP3755_10520 or lfs:HFV01_24045 or fre:Franean1_6440 or oac:Oscil6304_5106 or nsi:A6J88_03320 or ter:Tery_3412 or meso:BSQ44_06400.
- GTP → cGMP + PPi + H+ in the cytosol. Guanylate Cyclase, Nucleus (EC 4.6.1.1, 4.6.1.2), encoded by metu:GNH96_15220 or pser:ABRG53_0221 or zal:AZF00_13780 or len:LEP3755_10520 or lfs:HFV01_24045 or fre:Franean1_6440 or oac:Oscil6304_5106 or nsi:A6J88_03320 or ter:Tery_3412 or meso:BSQ44_06400.
- XTP + H2O → XMP + PPi + 2 H+ in the cytosol. XTP pyrophosphohydrolase (EC 3.6.1.-, 3.6.1.19, 3.6.1.66), encoded by nsi:A6J88_12715 or gct:GC56T3_0826.
- H2O + GTP → GMP + PPi + 2 H+ in the cytosol. GTP diphosphohydrolase (diphosphate-forming) (EC 3.6.1.19, 3.6.1.8), encoded by nsi:A6J88_12715 or gct:GC56T3_0826.
- 5'-Phosphoribosyl-4-carboxy-5-aminoimidazole → 5-phosphoribosyl-5-carboxyaminoimidazole + H+ in the cytosol. 5-carboxyamino-1-(5-phospho-D-ribosyl)imidazole carboxymutase (EC 5.4.99.18), encoded by nsi:A6J88_10235.
- 5-Amino-4-imidazolecarboxyamide + PRPP → AICAR + PPi + H+ in the cytosol. 1-(5'-Phosphoribosyl)-5-Amino-4-Imidazolecarboxamide:Pyrophosphate Phosphoribosyltransferase (EC 2.4.2.7), encoded by syf:Synpcc7942_2454 or nsi:A6J88_07200.
- H2O + AMP → Phosphate + Adenosine in the cytosol. 5'-Nucleotidase (EC 3.1.3.5), encoded by nsi:A6J88_11770 or bana:BARAN1_0251 or nsi:A6J88_08215 or mdv:C5Q96_06450.
- dAMP + H2O → Deoxyadenosine + Phosphate in the cytosol. 2'-Deoxyadenosine 5'-monophosphate phosphohydrolase (EC 3.1.3.5), encoded by nsi:A6J88_11770 or bana:BARAN1_0251 or nsi:A6J88_08215 or mdv:C5Q96_06450.
- Urate + NADH + O2 + H+ → 5-Hydroxyisourate + H2O + NAD in the cytosol. Urate,Nadh:Oxygen Oxidoreductase (5-Hydroxyisourate Forming) (EC 1.14.13.113), encoded by kgy:EHF36_08190.
- PPi + APS → ATP + Sulfate in the cytosol. Sulfate Adenylyltransferase (EC 2.7.7.4), encoded by nsi:A6J88_11435 or sno:Snov_3279 or nsi:A6J88_07320 or lug:FPZ22_04235 or mee:DA075_27050 or taz:TREAZ_1731 or trb:HB776_07385 or pmob:HG718_01310 or rpt:Rpal_0824.
- ATP + GTP ⇌ AMP + 2 H+ + Guanosine 5'-triphosphate,3'-diphosphate in the cytosol. Gtp Diphosphokinase (EC 2.7.6.5), encoded by nsi:A6J88_07185 or nsi:A6J88_00245.
- Guanosine 5'-triphosphate,3'-diphosphate + H2O → Guanosine 3',5'-bis(diphosphate) + Phosphate + H+ in the cytosol. Guanosine-5'-Triphosphate,3'-Diphosphate Pyrophosphatase (EC 3.6.1.11, 3.6.1.40), encoded by tav:G4V39_10830 or tid:Thein_0147 or nsi:A6J88_08990.
- H2O + Guanosine 3',5'-bis(diphosphate) → PPi + GDP in the cytosol. Guanosine-3',5'-bis(diphosphate) 3'-pyrophosphohydrolase (EC 3.1.7.2), encoded by nsi:A6J88_07185.
- ATP + APS ⇌ ADP + 3-phosphoadenylylsulfate + H+ in the cytosol. Adenylylsulfate Kinase (EC 2.7.1.25), encoded by sno:Snov_3279 or lug:FPZ22_04235 or taz:TREAZ_1731 or trb:HB776_07385 or pmob:HG718_01310 or rpt:Rpal_0824.
- Phosphate → GDP in the cytosol. Polyribonucleotide:Phosphate Guanylyltransferase (EC 2.7.7.8), encoded by caqa:MICH65_0286 or pmo:Pmob_0569 or nsi:A6J88_11965.
- Phosphate → ADP in the cytosol. Polyribonucleotide:Phosphate Adenylyltransferase (EC 2.7.7.8), encoded by caqa:MICH65_0286 or pmo:Pmob_0569 or nsi:A6J88_11965.
- ATP + IDP ⇌ ADP + ITP in the cytosol. ATP:IDP phosphotransferase (EC 2.7.4.6), encoded by nsi:A6J88_07675.
- ITP + H2O → PPi + 2 H+ + IMP in the cytosol. Inosine 5'-triphosphate pyrophosphohydrolase (EC 3.6.1.-, 3.6.1.19, 3.6.1.8), encoded by nsi:A6J88_12715 or gct:GC56T3_0826.
- →. ATP:ADP phosphatransferase, encoded by nsi:A6J88_07675. Closed in the default model.
- ATP + GDP ⇌ ADP + GTP in the cytosol. Gdp Phosphotransferase (EC 2.7.4.6), encoded by nsi:A6J88_07675.
- dIDP + ATP ⇌ dITP + ADP in the cytosol. Atp:Didp Phosphotransferase (EC 2.7.4.6), encoded by nsi:A6J88_07675.
- dITP + H2O → dIMP + PPi + 2 H+ in the cytosol. 2'-Deoxyinosine-5'-triphosphate pyrophosphohydrolase (EC 3.6.1.-, 3.6.1.19), encoded by nsi:A6J88_12715 or gct:GC56T3_0826.
- ATP + L-Aspartate + 5'-Phosphoribosyl-4-carboxy-5-aminoimidazole → ADP + Phosphate + 2 H+ + SAICAR in the cytosol. Phosphoribosylaminoimidazole-Succinocarboxamide Synthetase (EC 6.3.2.6), encoded by nsi:A6J88_11970.
- ADPribose + H2O → AMP + 2 H+ + ribose-5-phosphate in the cytosol. Adp-Ribose Pyrophosphatase (EC 3.6.1.-, 3.6.1.13, 3.6.1.21), encoded by nsi:A6J88_06810.
- ATP + AMP + H+ ⇌ 2 ADP in the cytosol. Adenylokinase (EC 2.7.4.3), encoded by nsi:A6J88_07815.